Fructose and mannose metabolism in Methylocystis bryophila
Subsystem of mbry_add_from_modelseed_222 (xinlia/BuildGEM), a genome-scale metabolic model of Methylocystis bryophila. It holds 10 reactions.
The model file names no subsystems; reactions are grouped by the subsystem or pathway that their identifiers have in BiGG, VMH, KEGG or MetaCyc, so a group may be only a fragment of its pathway.

reaction | equation | compartment | EC | gene rule | PMID
rxn06201_c0: Protein-N(pai)-phosphohistidine:sugar N(pai)-phosphotransferase | D-Mannose + Protein N-pros-phosphohistidine → D-mannose-6-phosphate + Protein histidine | cytosol | 2.7.1.69 | - | -
rxn15270_c0: D-mannose-6-phosphate aldose-ketose-isomerase | D-mannose-6-phosphate ⇌ 6-O-phosphonato-beta-D-fructofuranose | cytosol | 5.3.1.8 | - | -
rxn15298_c0: diphosphate:beta-D-fructose-6-phosphate 1-phosphotransferase | PPi + 6-O-phosphonato-beta-D-fructofuranose ⇌ Phosphate + H+ + 1,6-di-O-phosphonato-beta-D-fructofuranose | cytosol | 2.7.1.90 | - | -
rxn01329_c0: D-Mannose 6-phosphate 1,6-phosphomutase | D-mannose-6-phosphate ⇌ D-Mannose1-phosphate | cytosol | 5.4.2.8 | - | -
rxn00641_c0: GTP:alpha-D-mannose-1-phosphate guanylyltransferase | GTP + D-Mannose1-phosphate → PPi + GDP-mannose | cytosol | 2.7.7.13 | - | -
rxn00642_c0: GDP-mannose 4,6-hydro-lyase (GDP-4-dehydro-6-deoxy-D-mannose-forming) | GDP-mannose → GDP-4-dehydro-D-rhamnose + H2O | cytosol | 4.2.1.47 | - | -
rxn02438_c0: GDP-6-deoxy-D-mannose:NAD+ 4-oxidoreductase | GDP-D-rhamnose + NAD ⇌ NADH + H+ + GDP-4-dehydro-D-rhamnose | cytosol | 1.1.1.187, 1.1.1.281 | - | -
rxn02440_c0: GDP-6-deoxy-D-mannose:NADP+ 4-oxidoreductase | NADP + GDP-D-rhamnose ⇌ NADPH + H+ + GDP-4-dehydro-D-rhamnose | cytosol | 1.1.1.187, 1.1.1.281 | - | -
rxn15081_c0: ATP:D-fructose 6-phosphotransferase | D-Fructose + ATP → ADP + H+ + 6-O-phosphonato-beta-D-fructofuranose | cytosol | 2.7.1.1, 2.7.1.4 | - | -
rxn01870_c0: D-Fructose 1-phosphate D-glyceraldehyde-3-phosphate-lyase | D-fructose-1-phosphate ⇌ D-Glyceraldehyde + Glycerone-phosphate | cytosol | 4.1.2.13 | - | -